transport in an organism or community that the file does not name
Subsystem of Model Exported from COBRA Toolbox (emilpaulitz/PCM), a genome-scale metabolic model of an organism or community that the file does not name. It holds 113 reactions and 9 genes.

reaction | equation | compartment | EC | gene rule | PMID
t_CLT | gamma-L-Glutamyl-L-cysteine [chloroplast] => gamma-L-Glutamyl-L-cysteine [cytosol] | several | - | - | -
t_GA: glycolate transporter | Glycolate [chloroplast] <=> Glycolate [cytosol] + photorespiration exchange constraint [chloroplast] | several | - | - | -
t_Gl: glycerate transporter | Glycerate [chloroplast] <=> D-glycerate [cytosol] + photorespiration exchange constraint [chloroplast] | several | - | - | -
t_MEX | Maltose [chloroplast] => Maltose [cytosol] | several | - | - | -
t_PPT | Orthophosphate [chloroplast] + Phosphoenolpyruvate [cytosol] <=> Orthophosphate [cytosol] + Phosphoenolpyruvate [chloroplast] | several | - | - | -
t_XPT_E4P | Orthophosphate [chloroplast] + D-Erythrose 4-phosphate [cytosol] => Orthophosphate [cytosol] + Erythrose 4-phosphate [chloroplast] | several | - | - | -
t_XPT_R5P | Orthophosphate [chloroplast] + D-Ribulose 5-phosphate [cytosol] => Orthophosphate [cytosol] + Ribulose 5-phosphate [chloroplast] | several | - | - | -
t_XPT_X5P | Orthophosphate [chloroplast] + D-Xylulose 5-phosphate [cytosol] => Orthophosphate [cytosol] + Xylulose 5-phosphate [chloroplast] | several | - | - | -
t_pGlcT | Glucose [chloroplast] => Glucose [cytosol] | several | - | - | -
Tr_AC1: AC diffusion | Acetate [cytosol] <=> Acetate [chloroplast] | several | - | - | -
Tr_BT11: Brittle1 protein transporter | Adenosine 5-monophosphate [chloroplast] => Adenosine 5-monophosphate [cytosol] | several | - | - | -
Tr_NDT1: NAD transporter | Adenosine 5-monophosphate [chloroplast] + Nicotinamide adenine dinucleotide [cytosol] <=> Nicotinamide adenine dinucleotide [chloroplast] + Adenosine 5-monophosphate [cytosol] | several | - | - | -
Tr_BT12: Brittle1 protein transporter | Adenosine 5-diphosphate [chloroplast] => Adenosine 5-diphosphate [cytosol] | several | - | - | -
t_NTT | Adenosine 5-triphosphate [cytosol] + Adenosine 5-diphosphate [chloroplast] <=> Adenosine 5-triphosphate [chloroplast] + Adenosine 5-diphosphate [cytosol] | several | - | - | -
Tr_BT13: Brittle1 protein transporter | Adenosine 5-triphosphate [chloroplast] => Adenosine 5-triphosphate [cytosol] | several | - | - | -
Tr_Pi: Import Pi | 3 Adenosine 5-triphosphate [cytosol] + 3 H2O, water [cytosol] => 3 Adenosine 5-diphosphate [cytosol] + Orthophosphate [chloroplast] + 2 Orthophosphate [cytosol] + 3 H+, proton [chloroplast] | several | - | - | -
Tr_NDT2: NAD transporter | Adenosine 5-diphosphate [chloroplast] + Nicotinamide adenine dinucleotide [cytosol] <=> Nicotinamide adenine dinucleotide [chloroplast] + Adenosine 5-diphosphate [cytosol] | several | - | - | -
Tr_H: transport, PC | H+, proton [cytosol] <=> H+, proton [chloroplast] | several | - | - | -
Tr_Pyr_H_hc | H+, proton [cytosol] + Pyruvate [cytosol] <=> Pyruvate [chloroplast] + H+, proton [chloroplast] | several | - | - | -
Tr_Pyr_Mal_hc | Pyruvate [chloroplast] + Malate [cytosol] <=> Malate [chloroplast] + Pyruvate [cytosol] | several | - | - | -
t_DiT1 | alpha-Ketoglutarate, 2-Oxoglutarate [cytosol] + Malate [chloroplast] => alpha-Ketoglutarate, 2-Oxoglutarate [chloroplast] + Malate [cytosol] | several | - | - | -
t_DiT2 | Glutamate [chloroplast] + Malate [cytosol] => Glutamate [cytosol] + Malate [chloroplast] | several | - | - | -
Tr_Glu2: Glu importer | Glutamate [cytosol] => Glutamate [chloroplast] | several | - | - | -
t_DiT1b | Oxaloacetate [cytosol] + Malate [chloroplast] => Oxaloacetate [chloroplast] + Malate [cytosol] | several | - | - | -
Tr_NTT: Nucleotide transporter | Adenosine 5-triphosphate [cytosol] + Adenosine 5-diphosphate [chloroplast] + Orthophosphate [chloroplast] => Adenosine 5-triphosphate [chloroplast] + Adenosine 5-diphosphate [cytosol] + Orthophosphate [cytosol] | several | - | - | -
Tr_Cas_h: transport, CAs | N-Carbamoyl-L-aspartate [chloroplast] <=> N-Carbamoyl-L-aspartate [cytosol] + Pyrimidine (precursor) ex-/import pseudo metabolite [chloroplast] | several | - | - | -
Tr_Ura: transport, Uracil | H+, proton [cytosol] + Uracil [cytosol] + Pyrimidine (precursor) ex-/import pseudo metabolite [chloroplast] => H+, proton [chloroplast] + Uracil [chloroplast] | several | - | ATBur_0_5G12520 | -
Tr_CMPh: transport, CMP | Cytidine 5-monophosphate [chloroplast] <=> Cytidine 5-monophosphate [cytosol] | several | - | - | -
Tr_CO2h: CO2 diffusion | CO2, carbon dioxide [cytosol] <=> CO2, carbon dioxide [chloroplast] | several | - | - | -
Tr_CoA_c1: transport, Coenzyme-A | Coenzyme A [cytosol] <=> Coenzyme A [chloroplast] | several | - | - | -
Tr_CTPh: transport, CTP | Cytidine triphosphate [cytosol] <=> Cytidine triphosphate [chloroplast] | several | - | - | -
Tr_Fum: Fum exporter | Fumarate [chloroplast] => Fumarate [cytosol] | several | - | - | -
Tr_GDP: transport, GDP | Guanosine diphosphate [cytosol] <=> Guanosine diphosphate [chloroplast] | several | - | - | -
Tr_GPT1: G6P exporter | Orthophosphate [chloroplast] + beta-D-glucose 6-phosphate [cytosol] => Orthophosphate [cytosol] + beta-D-glucose 6-phosphate [chloroplast] | several | - | - | -
Tr_GTP: transport, GTP | Guanosine triphosphate [cytosol] <=> Guanosine triphosphate [chloroplast] | several | - | - | -
Tr_H2Oh: H2O diffusion | H2O, water [cytosol] <=> H2O, water [chloroplast] | several | - | - | -
Tr_H2S1: H2S diffusion | Hydrosulfide [cytosol] <=> Hydrosulfide [chloroplast] | several | - | - | -
Tr_HCys: H-Cys exporter | Homocysteine [chloroplast] => Homocysteine [cytosol] | several | - | - | -
Tr_MOB_c1: transport, MOB | 3-Methyl-2-oxobutanoate [chloroplast] <=> 3-Methyl-2-oxobutanoate [cytosol] | several | - | - | -
Tr_NAR: transport, NAR | Nicotinic acid ribonucleotide [chloroplast] <=> Nicotinic acid ribonucleotide [cytosol] | several | - | - | -
Tr_NDT3: NAD transporter | Nicotinamide adenine dinucleotide [cytosol] <=> Nicotinamide adenine dinucleotide [chloroplast] | several | - | - | -
Tr_NO2: NO2 transporter | Nitrite [cytosol] => Nitrite [chloroplast] | several | - | - | -
Tr_O2h: O2 diffusion | O2, oxygen [cytosol] <=> O2, oxygen [chloroplast] | several | - | - | -
Tr_Phe2: Phe exporter | Phenylalanine [chloroplast] => Phenylalanine [cytosol] | several | - | - | -
Tr_PLT5: Polyol transporter 5 | D-Ribose [cytosol] => D-Ribose [chloroplast] | several | - | - | -
Tr_PRPP: PRPP exporter | 5-Phosphoribosyl 1-pyrophosphate [chloroplast] => 5-Phosphoribosyl 1-pyrophosphate [cytosol] | several | - | - | -
Tr_Ser2: Ser exporter | Serine [chloroplast] => Serine [cytosol] | several | - | - | -
Tr_SO4: SO4 diffusion | Sulfate [cytosol] <=> Sulfate [chloroplast] | several | - | - | -
Tr_TPT2: TP/Pi translocator | Orthophosphate [cytosol] + Glyceraldehyde 3-phosphate [chloroplast] <=> Orthophosphate [chloroplast] + Glyceraldehyde 3-phosphate [cytosol] | several | - | - | -
Tr_TPT3: TP/Pi translocator | Orthophosphate [cytosol] + Dihydroxyacetone phosphate [chloroplast] <=> Orthophosphate [chloroplast] + Dihydroxyacetone phosphate [cytosol] | several | - | - | -
Tr_DHL_h: transport, dAD | (R)-N6-dihydrolipoyl-L-lysyl-(protein) [cytosol] <=> (R)-N6-dihydrolipoyl-L-lysyl-(protein) [chloroplast] | several | - | - | -
Tr_SA: transport, SA | Shikimate [chloroplast] <=> Shikimate [cytosol] | several | - | - | -
Tr_Lys2: Lys exporter | Lysine [chloroplast] => Lysine [cytosol] | several | - | - | -
ABCAT_h1: ABC Acyl Transporter D family member 2, chloroplastic | [FA0705] CoA 16:0 [Palmitoyl-CoA] [outerChloroplastEnvelopeMembrane] => [FA0705] CoA 16:0 [Palmitoyl-CoA] [cytosol] | several | - | ATBur_0_1G49450 | -
ABCAT_h2: ABC Acyl Transporter D family member 2, chloroplastic | [FA0705] CoA 18:0 [Stearoyl-CoA] [outerChloroplastEnvelopeMembrane] => [FA0705] CoA 18:0 [Stearoyl-CoA] [cytosol] | several | - | ATBur_0_1G49450 | -
ABCAT_h3: ABC Acyl Transporter D family member 2, chloroplastic | [FA0705] CoA 18:1(9Z) [Oleoyl-CoA] [outerChloroplastEnvelopeMembrane] => [FA0705] CoA 18:1(9Z) [Oleoyl-CoA] [cytosol] | several | - | ATBur_0_1G49450 | -
FAX1_h1: protein FATTY ACID EXPORT 1, chloroplastic | [FA0101] FA 16:0 [chloroplast] => [FA0101] FA 16:0 [outerChloroplastEnvelopeMembrane] | several | - | ATBur_0_3G52320 | -
FAX1_h2: protein FATTY ACID EXPORT 1, chloroplastic | [FA0101] FA 18:0 [chloroplast] => [FA0101] FA 18:0 [outerChloroplastEnvelopeMembrane] | several | - | ATBur_0_3G52320 | -
FAX1_h3: Protein FATTY ACID EXPORT 1, chloroplastic | [FA0101] FA 18:1(9Z) [chloroplast] => [FA0101] FA 18:1(9Z) [outerChloroplastEnvelopeMembrane] | several | - | ATBur_0_3G52320 | -
Tr_GLE1: transport, PC | [GP0101] PC(16:0/18:2(9Z,12Z)) [cytosol] <=> [GP0101] PC(16:0/18:2(9Z,12Z)) [outerChloroplastEnvelopeMembrane] | several | - | - | -
Tr_GLE2: transport, PC | [GP0101] PC(18:1(9Z)_18:2(9Z,12Z)) [cytosol] <=> [GP0101] PC(18:1(9Z)_18:2(9Z,12Z)) [outerChloroplastEnvelopeMembrane] | several | - | - | -
Tr_GLE3: transport, PC | [GP0101] PC(18:2(9Z,12Z)/18:2(9Z,12Z)) [cytosol] <=> [GP0101] PC(18:2(9Z,12Z)/18:2(9Z,12Z)) [outerChloroplastEnvelopeMembrane] | several | - | - | -
Tr_TGD_1: transport, PA | [GP1001] PA(16:0/18:2(9Z,12Z)), eukaryotic [outerChloroplastEnvelopeMembrane] => [GP1001] PA(16:0/18:2(9Z,12Z)), eukaryotic [chloroplastMembrane] | several | - | ATBur_0_1G28230 and At1g27695 and ATBur_0_1G58060 and At3g06960 and ATBur_0_3G29590 | -
Tr_TGD_3: transport, PA | [GP1001] PA(18:1(9Z)_18:2(9Z,12Z)) [outerChloroplastEnvelopeMembrane] => [GP1001] PA(18:1(9Z)_18:2(9Z,12Z)) [chloroplastMembrane] | several | - | ATBur_0_1G28230 and At1g27695 and ATBur_0_1G58060 and At3g06960 and ATBur_0_3G29590 | -
Tr_TGD_2: transport, PA | [GP1001] PA(18:2(9Z,12Z)/18:2(9Z,12Z)) [outerChloroplastEnvelopeMembrane] => [GP1001] PA(18:2(9Z,12Z)/18:2(9Z,12Z)) [chloroplastMembrane] | several | - | ATBur_0_1G28230 and At1g27695 and ATBur_0_1G58060 and At3g06960 and ATBur_0_3G29590 | -
ABCAT_h4: fatty acid binding proteins | [FA0705] CoA 18:2(9Z,12Z) [Linoleoyl-CoA] [chloroplastMembrane] => [FA0705] CoA 18:2(9Z,12Z) [Linoleoyl-CoA] [cytosol] | several | - | ATBur_0_1G49450 | -
ABCAT_h5: fatty acid binding proteins | [FA0705] CoA 18:3(9Z,12Z,15Z) [Linolenoyl-CoA] [chloroplastMembrane] => [FA0705] CoA 18:3(9Z,12Z,15Z) [Linolenoyl-CoA] [cytosol] | several | - | ATBur_0_1G49450 | -
Tr_beta-GG_c: transport, beta-GG | 3-beta-D-Galactosyl-sn-glycerol [chloroplast] <=> 3-beta-D-Galactosyl-sn-glycerol [cytosol] | several | - | - | -
Tr_OPDA_c1: transport, OPDA | [FA0201] FA 18:4;O [(15Z)-12-Oxophyto-10,15-dienoate] [chloroplastMembrane] <=> [FA0201] FA 18:4;O [(15Z)-12-Oxophyto-10,15-dienoate] [cytosol] | several | - | - | -
Tr_tRNA: transport, tRNA | tRNA(Glu) [cytosol] <=> tRNA(Glu) [chloroplast] | several | - | - | -
Tr_aMet_ahCys: adomet / adohcy exchange | S-Adenosylmethionine [chloroplast] + Adenosylhomocysteine [cytosol] <=> Adenosylhomocysteine [chloroplast] + S-Adenosylmethionine [cytosol] | several | - | - | -
Tr_nh4: Ammonia transporter | Ammonia [cytosol] => Ammonia [chloroplast] | several | - | - | -
Tr_xanth: Xanthoxin transporter, precursor for ABA production | Xanthoxin [chloroplast] => Xanthoxin [cytosol] | several | - | - | -
Tr_pABA: p-ABA transporter, precursor for THF production | 4-Aminobenzoate; p-ABA [chloroplast] => 4-Aminobenzoate; p-ABA [cytosol] + THF biosynthesis ex-/import constraint [chloroplast] | several | - | - | -
Tr_THF | 5,6,7,8-Tetrahydrofolate [cytosol] + THF biosynthesis ex-/import constraint [chloroplast] <=> 5,6,7,8-Tetrahydrofolate [chloroplast] | several | - | - | -
Tr_tZrib: trans-zeatin riboside transporter, precursor for zeatin/cytokininin production | trans-Zeatin riboside [chloroplast] => trans-Zeatin riboside [cytosol] | several | - | - | -
Tr_riboflav: riboflavin transporter | Riboflavin [chloroplast] => Riboflavin [cytosol] | several | - | - | -
Tr_oxgl: 2-Oxoglutaramate transporter | 2-Oxoglutaramate [cytosol] => 2-Oxoglutaramate [chloroplast] | several | - | - | -
Tr_oxsuc: 2-Oxosuccinamate transporter | 2-Oxosuccinamate [cytosol] => 2-Oxosuccinamate [chloroplast] | several | - | - | -
Tr_dCyt: Transport of Deoxycytidine from rest of the cell | Deoxycytidine [cytosol] => Deoxycytidine [chloroplast] | several | - | - | -
Tr_dCMP: Transport of dCMP from rest of the cell | dCMP [cytosol] => dCMP [chloroplast] | several | - | - | -
Tr_suc: Sucrose transporter | Sucrose [cytosol] => Sucrose [chloroplast] | several | - | At5g59250 | -
Tr_3APr: 3-Aminopropanal transporter | 3-Aminopropanal [cytosol] => 3-Aminopropanal [chloroplast] | several | - | - | -
Tr_SLG: Transport of Lactoylglutathione to rest of the cell | (R)-S-Lactoylglutathione [chloroplast] => (R)-S-Lactoylglutathione [cytosol] | several | - | - | -
Tr_MetGlyox: Transport of Methylglyoxal from rest of the cell | Methylglyoxal [cytosol] => Methylglyoxal [chloroplast] | several | - | - | -
Tr_mycose: Transport of alpha,alpha-Trehalose to rest of the cell | alpha,alpha-Trehalose [chloroplast] => alpha,alpha-Trehalose [cytosol] | several | - | - | -
Tr_GDPfuc: Transport of GDP-L-fucose to rest of the cell | GDP-L-fucose [chloroplast] => GDP-L-fucose [cytosol] | several | - | - | -
Tr_octa: Transport of Octanoic acid to rest of the cell | Octanoic acid [chloroplast] => Octanoic acid [cytosol] | several | - | - | -
Tr_deca: Transport of Decanoic acid to rest of the cell | Decanoic acid [chloroplast] => Decanoic acid [cytosol] | several | - | - | -
Tr_dodeca: Transport of Dodecanoic acid to rest of the cell | Dodecanoic acid [chloroplast] => Dodecanoic acid [cytosol] | several | - | - | -
Tr_tetradeca: Transport of Tetradecanoic acid to rest of the cell | Tetradecanoic acid [chloroplast] => Tetradecanoic acid [cytosol] | several | - | - | -
Tr_pimDiene: Transport of 9beta-Pimara-7,15-diene to rest of the cell | 9beta-Pimara-7,15-diene [chloroplast] => 9beta-Pimara-7,15-diene [cytosol] | several | - | - | -
Tr_sandar: Transport of Sandaracopimaradiene to rest of the cell | (+)-Sandaracopimaradiene [chloroplast] => (+)-Sandaracopimaradiene [cytosol] | several | - | - | -
Tr_entIkaur: Transport of ent-Isokaurene to rest of the cell | ent-Isokaurene [chloroplast] => ent-Isokaurene [cytosol] | several | - | - | -
Tr_chlCat: Transport of primary fluorescent chlorophyll catabolite to rest of the cell | Primary fluorescent chlorophyll catabolite [chloroplast] => Primary fluorescent chlorophyll catabolite [cytosol] | several | - | - | -
Tr_kaur: Transport of ent-kaurene to rest of the cell | ent-Kaurene [chloroplast] => ent-Kaurene [cytosol] | several | - | - | -
Tr_vitE: Transport of alpha-Tocopherol to rest of the cell | alpha-Tocopherol [chloroplast] => alpha-Tocopherol [cytosol] | several | - | - | -
Tr_PLP: Transport of Pyridoxal phosphate; vitamin B6 from rest of the cell | Pyridoxal phosphate [cytosol] => Pyridoxal phosphate [chloroplast] | several | - | - | -
Tr_SeO4: Diffusion of selenate (analogously to SO4) | Selenate [cytosol] <=> Selenate [chloroplast] | several | - | - | -
Tr_SeHcys: Transport of Selenohomocysteine | Selenohomocysteine [chloroplast] => Selenohomocysteine [cytosol] | several | - | - | -
Tr_choline: Choline transporter | Choline [cytosol] => Choline [chloroplast] | several | - | - | -
Tr_Trp: transport of tryptophan | L-Tryptophan [chloroplast] => Melatonin biosynthesis ex-/import constraint [chloroplast] + L-Tryptophan [cytosol] | several | - | - | -
Tr_serotonin: transport of serotonin | Melatonin biosynthesis ex-/import constraint [chloroplast] + Serotonin [cytosol] => Serotonin [chloroplast] | several | - | - | -
Tr_5MT: transport of 5-methoxytryptamine | Melatonin biosynthesis ex-/import constraint [chloroplast] + 5-Methoxytryptamine [cytosol] => 5-Methoxytryptamine [chloroplast] | several | - | - | -
Tr_NAS: transport of N-Acetylserotonin | N-Acetylserotonin [chloroplast] => Melatonin precursor export pseudo metabolite [chloroplast] + N-Acetylserotonin [cytosol] | several | - | - | -
Tr_melatonin: transport of melatonin | Melatonin [chloroplast] => Melatonin precursor export pseudo metabolite [chloroplast] + Melatonin [cytosol] | several | - | - | -
Tr_CO: CO diffusion of the chloroplast | CO [chloroplast] => CO [cytosol] | several | - | - | -
Tr_putr: Transport of Putrescine to rest of the cell | Putrescine [chloroplast] => Putrescine [cytosol] | several | - | - | -
Tr_Succ: Transport of Succinate to rest of the cell | Succinate [chloroplast] => Succinate [cytosol] | several | - | - | -
Tr_MI: Transport of myo-Inositol to rest of the cell | myo-Inositol [chloroplast] => myo-Inositol [cytosol] | several | - | - | -
tPT_DAP: t TPT DAP | Orthophosphate [cytosol] + Dihydroxyacetone phosphate [chloroplast] + 3-Phosphoglycerate [cytosol] => Orthophosphate [chloroplast] + Dihydroxyacetone phosphate [cytosol] + 3-Phosphoglycerate [chloroplast] | several | - | - | -
Tr_TPT1: TP/Pi translocator | Orthophosphate [cytosol] + 3-Phosphoglycerate [chloroplast] <=> Orthophosphate [chloroplast] + 3-Phosphoglycerate [cytosol] | several | - | - | -
tPT_G3P: t TPT G3P | Orthophosphate [cytosol] + Glyceraldehyde 3-phosphate [chloroplast] + 3-Phosphoglycerate [cytosol] => Orthophosphate [chloroplast] + Glyceraldehyde 3-phosphate [cytosol] + 3-Phosphoglycerate [chloroplast] | several | - | - | -

Genes: ATBur_0_5G12520, ATBur_0_1G49450, ATBur_0_3G52320, ATBur_0_1G28230, At1g27695, ATBur_0_1G58060, At3g06960, ATBur_0_3G29590, At5g59250